Pyruvate metabolism in Lactobacillus helveticus H10
Subsystem of Lactobacillus helveticus H10 (Tjmoutinho/Lactobacillus), a genome-scale metabolic model of Lactobacillus helveticus H10. It holds 9 reactions and 12 genes.
The model file names no subsystems; reactions are grouped by the subsystem or pathway that their identifiers have in BiGG, VMH, KEGG or MetaCyc, so a group may be only a fragment of its pathway.

- 2 Cytochrome c3+ + D-Lactate ⇌ Pyruvate + 2 H+ + 2 Cytochrome c2+ in the cytosol. (R)-Lactate:ferricytochrome-c 2-oxidoreductase (EC 1.1.2.4), encoded by 767462_._3_._peg_._1892 or 767462_._3_._peg_._86.
- O2 + Phosphate + Pyruvate + H+ → CO2 + H2O2 + Acetylphosphate in the cytosol. Pyruvate:oxygen 2-oxidoreductase (phosphorylating) (EC 1.2.3.3), encoded by 767462_._3_._peg_._503 or 767462_._3_._peg_._504.
- PPi + Acetate ⇌ Phosphate + Acetylphosphate in the cytosol. diphosphate:acetate phosphotransferase (EC 2.7.2.12), encoded by 767462_._3_._peg_._937 or 767462_._3_._peg_._938.
- NAD + D-Lactate ⇌ NADH + Pyruvate + H+ in the cytosol. (R)-Lactate:NAD+ oxidoreductase (EC 1.1.1.28), encoded by (767462_._3_._peg_._1892 or 767462_._3_._peg_._86) or (767462_._3_._peg_._1892 or 767462_._3_._peg_._86).
- 2 Cytochrome c3+ + L-Lactate ⇌ Pyruvate + 2 H+ + 2 Cytochrome c2+ in the cytosol. (S)-Lactate:ferricytochrome-c 2-oxidoreductase (EC 1.1.2.3), encoded by 767462_._3_._peg_._1369 or 767462_._3_._peg_._289 or 767462_._3_._peg_._654.
- Phosphate + Oxaloacetate + H+ ⇌ H2O + CO2 + Phosphoenolpyruvate in the cytosol. phosphate:oxaloacetate carboxy-lyase (adding phosphate;phosphoenolpyruvate-forming) (EC 4.1.1.31), encoded by 767462_._3_._peg_._1094.
- Oxaloacetate + H+ → CO2 + Pyruvate in the cytosol. oxaloacetate carboxy-lyase (pyruvate-forming) (EC 1.1.1.38, 1.1.1.40, 4.1.1.112), encoded by 767462_._3_._peg_._986.
- L-Lactate ⇌ Formate + Acetaldehyde in the cytosol. (S)-lactate acetaldehyde-lyase (formate-forming) (EC 4.1.2.36), encoded by 767462_._3_._peg_._407.
- H2O + NADP + 2-Oxopropanal → NADPH + Pyruvate + 2 H+ in the cytosol. 2-Oxopropanal:NADP+ oxidoreductase (EC 1.2.1.49), no gene assigned.